One subsystem of ECslm656_new (zhangrizhao/-17849921-), a genome-scale metabolic model of an organism or community that the file does not name: 7 reactions.
The model file names no subsystems; reactions are grouped by the subsystem or pathway that their identifiers have in BiGG, VMH, KEGG or MetaCyc, so a group may be only a fragment of its pathway.

1. 4-hydroxy-L-threonine aldolase
   O-Phospho-4-hydroxy-L-threonine [cytosol] ⇌ 2-Phosphoglycolate [cytosol] + Glycine [extracellular space]

2. Glycine hydroxymethyltransferase, reversible, EC 2.1.2.1
   L-Serine [cytosol] + 5,6,7,8-Tetrahydrofolate [cytosol] ⇌ Glycine [extracellular space] + 10-Formyltetrahydrofolate [cytosol]

3. Glycine C-acetyltransferase, EC 2.3.1.29, 2.3.1.37
   Oxalyl-CoA [cytosol] + Glycine [extracellular space] ⇌ L-Threonine [cytosol] + Nicotinamide adenine dinucleotide [cytosol]

4. N-methyltryptophan oxidase, EC 1.5.3.2
   N-Methyltryptophan [cytosol] → Methanesulfonate [extracellular space] + L-Tryptophan [cytosol]

5. Sarcosine oxidase, EC 1.5.3.1
   Sarcosine [cytosol] → Methanesulfonate [extracellular space] + Glycine [extracellular space]

6. Phosphoserine transaminase, EC 2.6.1.52
   D-Glycerate 2-phosphate [cytosol] + L-Valine [periplasm] → 2-Oxoglutarate [extracellular space] + L-Serine [cytosol]

7. L-serine deaminase, EC 4.3.1.15, 4.3.1.17, 4.3.1.19
   L-Serine [cytosol] → Nitrite [extracellular space] + D-Glycerate 2-phosphate [cytosol]

Subsystem: Glycine and Serine Metabolism